Galactose metabolism - Candidatus Filomicrobium marinum W
KEGG pathway fil00052
Organism: Candidatus Filomicrobium marinum W (Prokaryotes > Bacteria > Alphaproteobacteria > Filomicrobium)
Projected from a reference pathway through KEGG orthologs, so not all of it need apply to this organism.
Class: Metabolism > Carbohydrate metabolism

Reactions
  UDP-alpha-D-galactose <=> UDP-glucose. UDP-glucose <=> UDP-alpha-D-galactose (R00291, EC 5.1.3.2). Catalysed by UDP-glucose 4-epimerase: BN1229_v1_1398, exoB (BN1229_v1_2312).
  alpha-D-Glucose <=> alpha-D-Glucose 6-phosphate. ATP + alpha-D-Glucose <=> ADP + alpha-D-Glucose 6-phosphate (R01786, EC 2.7.1.2). Catalysed by glucokinase: BN1229_v1_0386.
  D-Glucose 1-phosphate <=> UDP-glucose. UTP + D-Glucose 1-phosphate <=> Diphosphate + UDP-glucose (R00289, EC 2.7.7.9). Catalysed by UTP--glucose-1-phosphate uridylyltransferase: exoN (BN1229_v1_2311).
  D-Glucose 1-phosphate <=> alpha-D-Glucose 6-phosphate (R00959, EC 5.4.2.2). Catalysed by phosphomannomutase / phosphoglucomutase: BN1229_v1_2577.
